# Fructose and mannose metabolism - Burkholderia mallei 2000031063
KEGG pathway bmai00051
Organism: Burkholderia mallei 2000031063 (Prokaryotes > Bacteria > Betaproteobacteria > Burkholderia)
Derived from the reference map by orthology, which does not show that the pathway is active here.
Class: Metabolism > Carbohydrate metabolism

GDP-Man biosynthesis, Fru-6P => GDP-Man (module M01000, complete in this genome)
Step 1: D-Fructose 6-phosphate <=> D-Mannose 6-phosphate. D-Mannose 6-phosphate <=> D-Fructose 6-phosphate (R00772, EC 5.3.1.8). Catalysed by mannose-1-phosphate guanylyltransferase / mannose-6-phosphate isomerase: DM57_1087, DM57_2188.
Step 2: D-Mannose 6-phosphate <=> D-Mannose 1-phosphate (R01818, EC 5.4.2.8). Catalysed by phosphomannomutase / phosphoglucomutase: DM57_970.
Step 3: D-Mannose 1-phosphate => GDP-mannose. GTP + D-Mannose 1-phosphate <=> Diphosphate + GDP-mannose (R00885, EC 2.7.7.13). Catalysed by mannose-1-phosphate guanylyltransferase / mannose-6-phosphate isomerase: DM57_1087, DM57_2188.

GDP-D-Rha biosynthesis, GDP-Man => GDP-D-Rha (module M01018, complete in this genome)
Step 1: GDP-mannose => GDP-4-dehydro-6-deoxy-D-mannose. GDP-mannose <=> GDP-4-dehydro-6-deoxy-D-mannose + H2O (R00888, EC 4.2.1.47). Catalysed by GDPmannose 4,6-dehydratase: DM57_07435.
Step 2: GDP-4-dehydro-6-deoxy-D-mannose <=> GDP-6-deoxy-D-mannose. GDP-6-deoxy-D-mannose + NAD+ <=> GDP-4-dehydro-6-deoxy-D-mannose + NADH + H+ (R03397, EC 1.1.1.281). Catalysed by GDP-4-dehydro-6-deoxy-D-mannose reductase: DM57_1072. Alternatively: GDP-6-deoxy-D-mannose + NADP+ <=> GDP-4-dehydro-6-deoxy-D-mannose + NADPH + H+ (R03399, EC 1.1.1.281). Catalysed by GDP-4-dehydro-6-deoxy-D-mannose reductase: DM57_1072.

GDP-6-deoxy-Tal biosynthesis, GDP-Man => GDP-6-deoxy-Tal (module M01019, complete in this genome)
Step 1: GDP-mannose => GDP-4-dehydro-6-deoxy-D-mannose. Reaction R00888 (DM57_07435), as in step 1 of module M01018.
Step 2: GDP-4-dehydro-6-deoxy-D-mannose => GDP-6-deoxy-D-talose. GDP-6-deoxy-D-talose + NAD+ <=> GDP-4-dehydro-6-deoxy-D-mannose + NADH + H+ (R03396, EC 1.1.1.135). Catalysed by GDP-6-deoxy-D-talose 4-dehydrogenase: DM57_07430. Alternatively: GDP-6-deoxy-D-talose + NADP+ <=> GDP-4-dehydro-6-deoxy-D-mannose + NADPH + H+ (R03398, EC 1.1.1.135). Catalysed by GDP-6-deoxy-D-talose 4-dehydrogenase: DM57_07430.

Further reactions
* D-Fructose => D-Fructose 6-phosphate. ATP + D-Fructose <=> ADP + D-Fructose 6-phosphate (R00760, EC 2.7.1.4). Catalysed by fructokinase: DM57_2137, DM57_2357.
* D-Fructose 6-phosphate => D-Fructose 1,6-bisphosphate. ATP + D-Fructose 6-phosphate <=> ADP + D-Fructose 1,6-bisphosphate (R00756, EC 2.7.1.11). Catalysed by 6-phosphofructokinase 2: DM57_05555.
* D-Fructose 1,6-bisphosphate => D-Fructose 6-phosphate. D-Fructose 1,6-bisphosphate + H2O <=> D-Fructose 6-phosphate + Orthophosphate (R00762, EC 3.1.3.11). Catalysed by fructose-1,6-bisphosphatase I: DM57_2490.
* D-Fructose 1,6-bisphosphate <=> D-Glyceraldehyde 3-phosphate. D-Fructose 1,6-bisphosphate <=> Glycerone phosphate + D-Glyceraldehyde 3-phosphate (R01068, EC 4.1.2.13). Catalysed by fructose-bisphosphate aldolase, class II: DM57_2324.
* D-Glyceraldehyde 3-phosphate <=> Glycerone phosphate (R01015, EC 5.3.1.1). Catalysed by triosephosphate isomerase (TIM): DM57_635.
* D-Fructose 1-phosphate <=> Glycerone phosphate + D-Glyceraldehyde (R02568, EC 4.1.2.13). Catalysed by fructose-bisphosphate aldolase, class II: DM57_2324.
* D-Mannose => D-Mannose 6-phosphate. Protein N(pi)-phospho-L-histidine + D-Mannose <=> Protein histidine + D-Mannose 6-phosphate (R02630, EC 2.7.1.191). Catalysed by mannose PTS system EIIA component: DM57_1868.
* Fructan => D-Fructose. Fructan(n+1) + H2O <=> D-Fructose + Fructan(n) (R00879, EC 3.2.1.80). Catalysed by fructan beta-fructosidase: DM57_13180.
* 2,4-Diketo-3-deoxy-L-fuconate => (S)-Lactate. 2,4-Diketo-3-deoxy-L-fuconate + H2O <=> (S)-Lactate + Pyruvate (R10691, EC 3.7.1.26). Catalysed by 2,4-didehydro-3-deoxy-L-rhamnonate hydrolase: DM57_12330, DM57_13635.
* L-Sorbose => D-Sorbitol. D-Sorbitol + FAD <=> FADH2 + L-Sorbose (R02925, EC 1.1.99.21). Catalysed by D-sorbitol/glycerol dehydrogenase (acceptor) large subunit: DM57_2356.
* D-Sorbitol <=> D-Fructose. D-Sorbitol + NAD+ <=> D-Fructose + NADH + H+ (R00875, EC 1.1.1.-). Catalysed by galactitol 2-dehydrogenase / sorbitol dehydrogenase: DM57_2356.
* L-Fuculose 1-phosphate => (S)-Lactaldehyde + Glycerone phosphate. L-Fuculose 1-phosphate <=> Glycerone phosphate + (S)-Lactaldehyde (R02262, EC 4.1.2.17). Catalysed by L-fuculose-phosphate aldolase: DM57_753.
* D-Allose 6-phosphate <=> D-Allulose 6-phosphate (R09030, EC 5.3.1.6). Catalysed by ribose 5-phosphate isomerase B: DM57_06940.
* L-Fucono-1,5-lactone => L-Fuconate. L-Fucono-1,5-lactone + H2O <=> L-Fuconate (R10689, EC 3.1.1.120). Catalysed by L-fucono-1,5-lactonase: DM57_12340.
* 2-Dehydro-3-deoxy-L-fuconate => 2,4-Diketo-3-deoxy-L-fuconate. 2-Dehydro-3-deoxy-L-fuconate + NAD+ <=> 2,4-Diketo-3-deoxy-L-fuconate + NADH + H+ (R10690, EC 1.1.1.434). Catalysed by 2-dehydro-3-deoxy-L-fuconate 4-dehydrogenase: DM57_12335.
* beta-L-Fucopyranose => L-Fucono-1,5-lactone. beta-L-Fucopyranose + NADP+ <=> L-Fucono-1,5-lactone + NADPH + H+ (R13105, EC 1.1.1.435). Catalysed by L-fucose dehydrogenase: DM57_12325.

Other genes on the map
* DM57_2136: N-acylglucosamine 2-epimerase [K29027; EC 5.3.1.7]
* DM57_12320: L-fucose mutarotase [K29028; EC 5.1.3.29]

Compounds on the reference map, across all species
D-Fructose 6-phosphate; D-Fructose; GDP-mannose; Glycerone phosphate; D-Glyceraldehyde 3-phosphate; D-Mannose; (S)-Lactate; L-Sorbose; alpha-D-Glucose; D-Mannose 6-phosphate; GDP-L-fucose; D-Fructose 1,6-bisphosphate; Mannitol; (S)-Lactaldehyde; Mannan; L-Rhamnose; D-Glyceraldehyde; D-Mannose 1-phosphate; D-Mannitol 1-phosphate; beta-D-Fructose 2,6-bisphosphate; D-Sorbitol; L-Rhamnulose; GDP-D-mannuronate; L-Fucose; D-Fructose 1-phosphate; Sorbitol 6-phosphate; L-Fuculose 1-phosphate; L-Rhamnulose 1-phosphate; GDP-4-dehydro-6-deoxy-D-mannose; Fructan; D-Allose; L-Fuconate; L-Fuculose; (Alginate)n; L-Rhamnonate; L-Rhamnofuranose; 1,4-beta-D-Mannan; Sorbose 1-phosphate; D-Allose 6-phosphate; GDP-6-deoxy-D-talose; L-Fucose 1-phosphate; L-Rhamnono-1,4-lactone; GDP-6-deoxy-D-mannose; beta-D-Fructose 2-phosphate; 2-Dehydro-3-deoxy-L-fuconate; 2-Dehydro-3-deoxy-L-rhamnonate; (beta-D-Mannuronate)n; Oligouronide with 4-deoxy-alpha-L-erythro-hex-4-enopyranuronosyl group; ADP-mannose; 2-(alpha-D-Mannosyl)-3-phosphoglycerate; 2-O-(alpha-D-Mannosyl)-D-glycerate; L-Fucono-1,5-lactone; D-Allulose 6-phosphate; 2,4-Diketo-3-deoxy-L-fuconate; beta-L-Fucopyranose

Modules complete in this genome
* GDP-Man biosynthesis, Fru-6P => GDP-Man (M01000)
* GDP-D-Rha biosynthesis, GDP-Man => GDP-D-Rha (M01018)
* GDP-6-deoxy-Tal biosynthesis, GDP-Man => GDP-6-deoxy-Tal (M01019)

Related pathways
* Glycolysis / Gluconeogenesis; Galactose metabolism; Ascorbate and aldarate metabolism; Amino sugar and nucleotide sugar metabolism; Pyruvate metabolism
